Path2Models BMID000000142536: Lysine degradation
Organism: Corynebacterium pseudotuberculosis (strain C231)
1 reaction and 1 gene.
The model assigns no subsystems; reactions are grouped by the KEGG pathway of their KEGG reaction, so a group may be only a fragment of its pathway. Arrows are two-way because the pipeline did not curate directions.

1. (S)-3-Hydroxybutanoyl-CoA hydro-lyase (MNXR1863_i), EC 4.2.1.-, 4.2.1.116, 4.2.1.17, 4.2.1.55
   H2O + crotonoyl-CoA(4-) <=> (S)-3-hydroxybutanoyl-CoA(4-)  (intracellular)
   Genes: CpC231_0611
   KEGG R03026